Pathway: Microbial metabolism in diverse environments - Ctenopharyngodon idella (grass carp)
KEGG pathway cide01120
Organism: Ctenopharyngodon idella (grass carp) (Eukaryotes > Animals > Fishes > Cypriniformes)
Projected from a reference pathway through KEGG orthologs, so not all of it need apply to this organism.
Class: Pathway map

Pentose phosphate pathway (Pentose phosphate cycle) (module M00004, complete in this genome):
1. beta-D-Glucose 6-phosphate <=> D-Glucono-1,5-lactone 6-phosphate. beta-D-Glucose 6-phosphate + NADP+ <=> D-Glucono-1,5-lactone 6-phosphate + NADPH + H+ (R02736, EC 1.1.1.363, 1.1.1.49). Catalysed by glucose-6-phosphate 1-dehydrogenase: g6pd (127504759). Alternatively: beta-D-Glucose 6-phosphate + NAD+ <=> D-Glucono-1,5-lactone 6-phosphate + NADH + H+ (R10907, EC 1.1.1.363). Catalysed by glucose-6-phosphate 1-dehydrogenase: g6pd.
2. D-Glucono-1,5-lactone 6-phosphate <=> 6-Phospho-D-gluconate. D-Glucono-1,5-lactone 6-phosphate + H2O <=> 6-Phospho-D-gluconate (R02035, EC 3.1.1.31). Catalysed by 6-phosphogluconolactonase: pgls (127508329).
3. 6-Phospho-D-gluconate <=> D-Ribulose 5-phosphate. 6-Phospho-D-gluconate + NADP+ <=> D-Ribulose 5-phosphate + CO2 + NADPH + H+ (R01528, EC 1.1.1.44). Catalysed by 6-phosphogluconate dehydrogenase: pgd (127504820). Alternatively: 6-Phospho-D-gluconate + NAD+ <=> D-Ribulose 5-phosphate + CO2 + NADH + H+ (R10221, EC 1.1.1.343). Catalysed by 6-phosphogluconate dehydrogenase: pgd.
4. D-Ribulose 5-phosphate <=> D-Xylulose 5-phosphate (R01529, EC 5.1.3.1). Catalysed by ribulose-phosphate 3-epimerase: rpe (127518606).
5. From the product of step 3: D-Ribulose 5-phosphate <=> D-Ribose 5-phosphate. D-Ribose 5-phosphate <=> D-Ribulose 5-phosphate (R01056, EC 5.3.1.6). Catalysed by ribose 5-phosphate isomerase A: rpia (127525286).
6. D-Ribose 5-phosphate + D-Xylulose 5-phosphate <=> Sedoheptulose 7-phosphate + D-Glyceraldehyde 3-phosphate. Sedoheptulose 7-phosphate + D-Glyceraldehyde 3-phosphate <=> D-Ribose 5-phosphate + D-Xylulose 5-phosphate (R01641, EC 2.2.1.1). Catalysed by transketolase: tktb (127505340), tkta (127522511).
7. Sedoheptulose 7-phosphate + D-Glyceraldehyde 3-phosphate <=> D-Erythrose 4-phosphate + D-Fructose 6-phosphate (R08575, EC 2.2.1.2). Catalysed by transaldolase: taldo1 (127499529).
8. D-Erythrose 4-phosphate + D-Xylulose 5-phosphate <=> D-Fructose 6-phosphate + D-Glyceraldehyde 3-phosphate. D-Fructose 6-phosphate + D-Glyceraldehyde 3-phosphate <=> D-Erythrose 4-phosphate + D-Xylulose 5-phosphate (R01067, EC 2.2.1.1). Catalysed by transketolase: tktb, tkta.
9. D-Fructose 6-phosphate <=> alpha-D-Glucose 6-phosphate. alpha-D-Glucose 6-phosphate <=> D-Fructose 6-phosphate (R13199, EC 5.3.1.9). Catalysed by glucose-6-phosphate isomerase: gpib (127499972), 127500228, gpia (127507013).
10. alpha-D-Glucose 6-phosphate <=> beta-D-Glucose 6-phosphate (R02739, EC 5.3.1.9). Catalysed by glucose-6-phosphate isomerase: gpib, 127500228, gpia.

Reductive pentose phosphate cycle (Calvin cycle) (module M00165, partly present):
1. CO2 + D-Ribulose 1,5-bisphosphate <=> 3-Phospho-D-glycerate. Reaction R00024. No gene is listed for this step.
2. 3-Phospho-D-glycerate <=> 3-Phospho-D-glyceroyl phosphate. ATP + 3-Phospho-D-glycerate <=> ADP + 3-Phospho-D-glyceroyl phosphate (R01512, EC 2.7.2.3). Catalysed by phosphoglycerate kinase: pgk1 (127503600).
3. 3-Phospho-D-glyceroyl phosphate <=> D-Glyceraldehyde 3-phosphate. D-Glyceraldehyde 3-phosphate + Orthophosphate + NAD+ <=> 3-Phospho-D-glyceroyl phosphate + NADH + H+ (R01061, EC 1.2.1.12). Catalysed by glyceraldehyde 3-phosphate dehydrogenase (phosphorylating): gapdh (127497273).
4. D-Glyceraldehyde 3-phosphate <=> Glycerone phosphate (R01015, EC 5.3.1.1). Catalysed by triosephosphate isomerase (TIM): tpi1b (127496639), tpi1a (127501463).
5. D-Glyceraldehyde 3-phosphate + Glycerone phosphate <=> D-Fructose 1,6-bisphosphate. D-Fructose 1,6-bisphosphate <=> Glycerone phosphate + D-Glyceraldehyde 3-phosphate (R01068, EC 4.1.2.13). Catalysed by fructose-bisphosphate aldolase, class I: aldob (127494072), aldoca (127495258), aldocb (127503163), aldoaa (127508594), aldoab (127524097).
6. D-Fructose 1,6-bisphosphate <=> D-Fructose 6-phosphate. D-Fructose 1,6-bisphosphate + H2O <=> D-Fructose 6-phosphate + Orthophosphate (R00762, EC 3.1.3.11). Catalysed by fructose-1,6-bisphosphatase I: fbp1b (127512228), fbp2 (127513354), fbp1a (127513356).
7. D-Fructose 6-phosphate + D-Glyceraldehyde 3-phosphate <=> D-Erythrose 4-phosphate + D-Xylulose 5-phosphate. Reaction R01067 (tktb, tkta), as in step 8 of module M00004.
8. D-Erythrose 4-phosphate + Glycerone phosphate <=> Sedoheptulose 1,7-bisphosphate. Sedoheptulose 1,7-bisphosphate <=> Glycerone phosphate + D-Erythrose 4-phosphate (R01829, EC 4.1.2.13). Catalysed by fructose-bisphosphate aldolase, class I: aldob, aldoca, aldocb, aldoaa, aldoab.
9. From the product of step 7: D-Erythrose 4-phosphate + D-Fructose 6-phosphate <=> Sedoheptulose 7-phosphate + D-Glyceraldehyde 3-phosphate. Reaction R08575 (taldo1), as in step 7 of module M00004.
10. From the product of step 8: Sedoheptulose 1,7-bisphosphate <=> Sedoheptulose 7-phosphate. Reaction R01845. No gene is listed for this step.
11. Sedoheptulose 7-phosphate + D-Glyceraldehyde 3-phosphate <=> D-Ribose 5-phosphate + D-Xylulose 5-phosphate. Reaction R01641 (tktb, tkta), as in step 6 of module M00004.
12. D-Ribose 5-phosphate <=> D-Ribulose 5-phosphate. Reaction R01056 (rpia), as in step 5 of module M00004.
13. From the product of step 11: D-Xylulose 5-phosphate <=> D-Ribulose 5-phosphate. Reaction R01529 (rpe), as in step 4 of module M00004.
14. D-Ribulose 5-phosphate <=> D-Ribulose 1,5-bisphosphate. Reaction R01523. No gene is listed for this step.

Further reactions:
Acetyl-CoA <=> Malonyl-CoA. ATP + Acetyl-CoA + HCO3- <=> ADP + Orthophosphate + Malonyl-CoA (R00742, EC 6.4.1.2). Catalysed by acetyl-CoA carboxylase / biotin carboxylase 2: acacb (127512572); acetyl-CoA carboxylase / biotin carboxylase 1: acaca (127512192).
3-Hydroxypropionyl-CoA <=> Propenoyl-CoA. 3-Hydroxypropionyl-CoA <=> Propenoyl-CoA + H2O (R03045, EC 4.2.1.17). Catalysed by enoyl-CoA hydratase: echs1 (127525497); enoyl-CoA hydratase / 3-hydroxyacyl-CoA dehydrogenase / 3,2-trans-enoyl-CoA isomerase: ehhadh (127518238); enoyl-CoA hydratase / long-chain 3-hydroxyacyl-CoA dehydrogenase: hadhab (127498262), hadhaa (127502128).
Propanoyl-CoA <=> (S)-Methylmalonyl-CoA. ATP + Propanoyl-CoA + HCO3- <=> ADP + Orthophosphate + (S)-Methylmalonyl-CoA (R01859, EC 6.4.1.3). Catalysed by propionyl-CoA carboxylase alpha subunit: pcca (127509221); propionyl-CoA carboxylase beta subunit: pccb (127525734).
(S)-Methylmalonyl-CoA <=> (R)-Methylmalonyl-CoA. (R)-Methylmalonyl-CoA <=> (S)-Methylmalonyl-CoA (R02765, EC 5.1.99.1). Catalysed by methylmalonyl-CoA/ethylmalonyl-CoA epimerase: mcee (127515461).
(R)-Methylmalonyl-CoA <=> Succinyl-CoA (R00833, EC 5.4.99.2). Catalysed by methylmalonyl-CoA mutase: mmut (127502288).
Succinate <=> Fumarate. Quinone + Succinate <=> Hydroquinone + Fumarate (R02164, EC 1.3.5.1). Catalysed by succinate dehydrogenase (ubiquinone) flavoprotein subunit: sdha (127500649); succinate dehydrogenase (ubiquinone) iron-sulfur subunit: 127505350, sdhb (127521355); succinate dehydrogenase (ubiquinone) cytochrome b560 subunit: sdhc (127495966); succinate dehydrogenase (ubiquinone) membrane anchor subunit: sdhdb (127495969), sdhda (127512567).
Fumarate <=> (S)-Malate. (S)-Malate <=> Fumarate + H2O (R01082, EC 4.2.1.2). Catalysed by fumarate hydratase, class II: fh (127523204).
Crotonoyl-CoA <=> (S)-3-Hydroxybutanoyl-CoA. (S)-3-Hydroxybutanoyl-CoA <=> Crotonoyl-CoA + H2O (R03026, EC 4.2.1.17). Catalysed by enoyl-CoA hydratase: echs1; enoyl-CoA hydratase / 3-hydroxyacyl-CoA dehydrogenase / 3,2-trans-enoyl-CoA isomerase: ehhadh; enoyl-CoA hydratase / long-chain 3-hydroxyacyl-CoA dehydrogenase: hadhab, hadhaa.
(S)-3-Hydroxybutanoyl-CoA <=> Acetoacetyl-CoA. (S)-3-Hydroxybutanoyl-CoA + NAD+ <=> Acetoacetyl-CoA + NADH + H+ (R01975, EC 1.1.1.35). Catalysed by 3-hydroxyacyl-CoA dehydrogenase: hadh (127515634); enoyl-CoA hydratase / 3-hydroxyacyl-CoA dehydrogenase / 3,2-trans-enoyl-CoA isomerase: ehhadh.
Acetoacetyl-CoA <=> Acetyl-CoA. 2 Acetyl-CoA <=> CoA + Acetoacetyl-CoA (R00238, EC 2.3.1.9). Catalysed by acetyl-CoA C-acetyltransferase: acat2 (127501888), acat1 (127521213).
Pyruvate <=> Oxaloacetate. ATP + Pyruvate + HCO3- <=> ADP + Orthophosphate + Oxaloacetate (R00344, EC 6.4.1.1). Catalysed by pyruvate carboxylase: pcxa (127504065), pcxb (127516207).
Oxaloacetate <=> (S)-Malate. (S)-Malate + NAD+ <=> Oxaloacetate + NADH + H+ (R00342, EC 1.1.1.37). Catalysed by malate dehydrogenase: mdh1ab (127498144), mdh1aa (127521393); malate dehydrogenase: mdh2 (127521451).
2-Oxoglutarate <=> Isocitrate. Isocitrate + NADP+ <=> 2-Oxoglutarate + CO2 + NADPH + H+ (R00267, EC 1.1.1.42). Catalysed by isocitrate dehydrogenase: idh2 (127499566), idh1 (127518453).
Isocitrate <=> cis-Aconitate. Isocitrate <=> cis-Aconitate + H2O (R01900, EC 4.2.1.3). Catalysed by aconitate hydratase: aco1 (127515593), aco2 (127523746).
cis-Aconitate <=> Citrate. Citrate <=> cis-Aconitate + H2O (R01325, EC 4.2.1.3). Catalysed by aconitate hydratase: aco1, aco2.
Citrate <=> Acetyl-CoA. ATP + Citrate + CoA <=> ADP + Orthophosphate + Acetyl-CoA + Oxaloacetate (R00352, EC 2.3.3.8). Catalysed by ATP citrate (pro-S)-lyase: aclya (127509097), aclyb (127523944).
(2S)-Ethylmalonyl-CoA <=> (2R)-Ethylmalonyl-CoA (R09979, EC 5.1.99.1). Catalysed by methylmalonyl-CoA/ethylmalonyl-CoA epimerase: mcee.
Oxaloacetate + Acetyl-CoA <=> Citrate. Citrate + CoA <=> Acetyl-CoA + H2O + Oxaloacetate (R00351, EC 2.3.3.1). Catalysed by citrate synthase: cs (127504453).
Isocitrate <=> Oxalosuccinate. Isocitrate + NADP+ <=> Oxalosuccinate + NADPH + H+ (R01899, EC 1.1.1.42). Catalysed by isocitrate dehydrogenase: idh2, idh1.
Oxalosuccinate <=> 2-Oxoglutarate. Oxalosuccinate <=> 2-Oxoglutarate + CO2 (R00268, EC 1.1.1.42). Catalysed by isocitrate dehydrogenase: idh2, idh1.
2-Oxoglutarate <=> L-Glutamate. L-Glutamate + NADP+ + H2O <=> 2-Oxoglutarate + Ammonia + NADPH + H+ (R00248, EC 1.4.1.3). Catalysed by glutamate dehydrogenase (NAD(P)+): glud1b (127523559), 127523582, glud1a (127524548).
Glutaryl-CoA <=> Crotonoyl-CoA. Glutaryl-CoA + Electron-transferring flavoprotein <=> Crotonoyl-CoA + Reduced electron-transferring flavoprotein + CO2 (R02488, EC 1.3.8.6). Catalysed by glutaryl-CoA dehydrogenase: gcdha (127514652).
L-2-Aminoadipate <=> 2-Oxoadipate. L-2-Aminoadipate + 2-Oxoglutarate <=> 2-Oxoadipate + L-Glutamate (R01939, EC 2.6.1.39). Catalysed by kynurenine/2-aminoadipate aminotransferase: aadat (127516649).
Glycine <=> L-Serine. 5,10-Methylenetetrahydrofolate + Glycine + H2O <=> Tetrahydrofolate + L-Serine (R00945, EC 2.1.2.1). Catalysed by glycine hydroxymethyltransferase: shmt1 (127509530), shmt2 (127513883).
L-Serine <=> Hydroxypyruvate. L-Serine + Glyoxylate <=> Hydroxypyruvate + Glycine (R00588, EC 2.6.1.45). Catalysed by alanine-glyoxylate transaminase / serine-glyoxylate transaminase / serine-pyruvate transaminase: 127494912, agxta (127514210), 127522069.
Hydroxypyruvate <=> D-Glycerate. D-Glycerate + NAD+ <=> Hydroxypyruvate + NADH + H+ (R01388, EC 1.1.1.81). Catalysed by glyoxylate/hydroxypyruvate reductase: grhpra (127494055), grhprb (127514512).
D-Glycerate <=> 2-Phospho-D-glycerate. D-Glycerate + ATP <=> 2-Phospho-D-glycerate + ADP (R08572, EC 2.7.1.165). Catalysed by glycerate 2-kinase: glyctk (127514715).
2-Phospho-D-glycerate <=> Phosphoenolpyruvate. 2-Phospho-D-glycerate <=> Phosphoenolpyruvate + H2O (R00658, EC 4.2.1.11). Catalysed by enolase 1/2/3: eno2 (127501459), eno1a (127505073), eno3 (127505601), eno1b (127514027).
5-Carboxy-2-pentenoyl-CoA <=> (3S)-3-Hydroxyadipyl-CoA. 5-Carboxy-2-pentenoyl-CoA + H2O <=> (3S)-3-Hydroxyadipyl-CoA (R06942, EC 4.2.1.17). Catalysed by enoyl-CoA hydratase: echs1; enoyl-CoA hydratase / 3-hydroxyacyl-CoA dehydrogenase / 3,2-trans-enoyl-CoA isomerase: ehhadh; enoyl-CoA hydratase / long-chain 3-hydroxyacyl-CoA dehydrogenase: hadhab, hadhaa.
(3S)-3-Hydroxyadipyl-CoA <=> 3-Oxoadipyl-CoA. (3S)-3-Hydroxyadipyl-CoA + NAD+ <=> 3-Oxoadipyl-CoA + NADH + H+ (R06941, EC 1.1.1.35). Catalysed by 3-hydroxyacyl-CoA dehydrogenase: hadh; enoyl-CoA hydratase / 3-hydroxyacyl-CoA dehydrogenase / 3,2-trans-enoyl-CoA isomerase: ehhadh.
Oxaloacetate <=> L-Aspartate. L-Aspartate + 2-Oxoglutarate <=> Oxaloacetate + L-Glutamate (R00355, EC 2.6.1.1). Catalysed by aspartate aminotransferase, cytoplasmic: got1l1 (127517547), got1 (127525092); aspartate aminotransferase, mitochondrial: got2a (127499936), got2b (127515387).
Pyruvate <=> L-Alanine. L-Alanine + 2-Oxoglutarate <=> Pyruvate + L-Glutamate (R00258, EC 2.6.1.2). Catalysed by alanine transaminase: gptl (127502342), 127503006, gpt2 (127515729), gpt (127523554), si:ch211-217a12.1 (127523951).
Acetate <=> Acetyl-CoA. ATP + Acetate + CoA <=> AMP + Diphosphate + Acetyl-CoA (R00235, EC 6.2.1.1). Catalysed by acetyl-CoA synthetase: acss1 (127498950), acss2 (127504995), acss2l (127507092).
Formate + Tetrahydrofolate <=> 10-Formyltetrahydrofolate. Tetrahydrofolate + Formate + ATP <=> ADP + Orthophosphate + 10-Formyltetrahydrofolate (R00943, EC 6.3.4.3). Catalysed by methylenetetrahydrofolate dehydrogenase (NADP+) / methenyltetrahydrofolate cyclohydrolase / formyltetrahydrofolate synthetase: mthfd1b (127498593).
10-Formyltetrahydrofolate <=> 5,10-Methenyltetrahydrofolate. 5,10-Methenyltetrahydrofolate + H2O <=> 10-Formyltetrahydrofolate + H+ (R01655, EC 3.5.4.9). Catalysed by methylenetetrahydrofolate dehydrogenase (NADP+) / methenyltetrahydrofolate cyclohydrolase / formyltetrahydrofolate synthetase: mthfd1b.
5,10-Methenyltetrahydrofolate <=> 5,10-Methylenetetrahydrofolate. 5,10-Methylenetetrahydrofolate + NADP+ <=> 5,10-Methenyltetrahydrofolate + NADPH (R01220, EC 1.5.1.5). Catalysed by methylenetetrahydrofolate dehydrogenase (NADP+) / methenyltetrahydrofolate cyclohydrolase / formyltetrahydrofolate synthetase: mthfd1b.
(2R)-3-Sulfolactate <=> 3-Sulfopyruvate. (2R)-3-Sulfolactate + NAD+ <=> 3-Sulfopyruvate + NADH + H+ (R07136, EC 1.1.1.37). Catalysed by malate dehydrogenase: mdh1ab, mdh1aa; malate dehydrogenase: mdh2.
3-Oxopropanoate <=> Acetyl-CoA. 3-Oxopropanoate + CoA + NAD+ <=> Acetyl-CoA + CO2 + NADH + H+ (R00705, EC 1.2.1.18, 1.2.1.27). Catalysed by malonate-semialdehyde dehydrogenase (acetylating) / methylmalonate-semialdehyde dehydrogenase: aldh6a1 (127499224).
3-Oxopropanoate <=> Acetyl-CoA. 3-Oxopropanoate + CoA + NADP+ <=> Acetyl-CoA + CO2 + NADPH + H+ (R00706, EC 1.2.1.18). Catalysed by malonate-semialdehyde dehydrogenase (acetylating) / methylmalonate-semialdehyde dehydrogenase: aldh6a1.
Glycerone <=> Glycerone phosphate. ATP + Glycerone <=> ADP + Glycerone phosphate (R01011, EC 2.7.1.29). Catalysed by triose/dihydroxyacetone kinase / FAD-AMP lyase (cyclizing): tkfc (127515564).
D-Fructose 6-phosphate <=> D-Fructose 1,6-bisphosphate. ATP + D-Fructose 6-phosphate <=> ADP + D-Fructose 1,6-bisphosphate (R00756, EC 2.7.1.11). Catalysed by 6-phosphofructokinase 1: pfkpb (127500611), pfkma (127505455), pfkpa (127506244), pfkmb (127514685), pfkla (127518834), pfklb (127522865).
(S)-Malate <=> Pyruvate + CO2. (S)-Malate + NADP+ <=> Pyruvate + CO2 + NADPH + H+ (R00216, EC 1.1.1.40). Catalysed by malate dehydrogenase (oxaloacetate-decarboxylating)(NADP+): me3 (127518502).
Sulfate <=> Adenylyl sulfate. ATP + Sulfate <=> Diphosphate + Adenylyl sulfate (R00529, EC 2.7.7.4). Catalysed by 3'-phosphoadenosine 5'-phosphosulfate synthase: papss2a (127498493), papss1 (127515712), papss2b (127523374).
Adenylyl sulfate <=> 3'-Phosphoadenylyl sulfate. ATP + Adenylyl sulfate <=> ADP + 3'-Phosphoadenylyl sulfate (R00509, EC 2.7.1.25). Catalysed by 3'-phosphoadenosine 5'-phosphosulfate synthase: papss2a, papss1, papss2b.
Acetaldehyde <=> Acetate. Acetaldehyde + NAD+ + H2O <=> Acetate + NADH + H+ (R00710, EC 1.2.1.3). Catalysed by aldehyde dehydrogenase (NAD+): aldh3a2a (127495878), aldh3a1 (127496133), aldh3a2b (127503156), aldh16a1 (127509212), 127513243; aldehyde dehydrogenase family 9 member A1: aldh9a1b (127501951), aldh9a1a.1 (127517564); aldehyde dehydrogenase family 7 member A1: aldh7a1 (127520570).
Acetaldehyde <=> Acetate. Acetaldehyde + NADP+ + H2O <=> Acetate + NADPH + H+ (R00711, EC 1.2.1.5). Catalysed by aldehyde dehydrogenase (NAD(P)+): aldh3b1 (127509335), aldh3b4 (127512769).
Ethylene oxide <=> Ethylene glycol. Ethylene oxide + H2O <=> Ethylene glycol (R05842, EC 3.3.2.10). Catalysed by soluble epoxide hydrolase / lipid-phosphate phosphatase: ephx2 (127499108).
Glycolate <=> Glyoxylate. Glycolate + NADP+ <=> Glyoxylate + NADPH + H+ (R00465, EC 1.1.1.79). Catalysed by glyoxylate/hydroxypyruvate reductase: grhpra, grhprb.
Glycolate <=> Glyoxylate. Glycolate + Oxygen <=> Glyoxylate + Hydrogen peroxide (R00475, EC 1.1.3.15). Catalysed by (S)-2-hydroxy-acid oxidase: hao1 (127498100), hao2 (127518657).
Succinate <=> Succinyl-CoA. ITP + Succinate + CoA <=> IDP + Orthophosphate + Succinyl-CoA (R00727, EC 6.2.1.4). Catalysed by succinyl-CoA synthetase alpha subunit: suclg1 (127514974); succinyl-CoA synthetase beta subunit: sucla2 (127514735), suclg2 (127522317).
Fumarate + Acetoacetate <=> 4-Fumarylacetoacetate. Acetoacetate + Fumarate <=> 4-Fumarylacetoacetate + H2O (R01364, EC 3.7.1.2). Catalysed by fumarylacetoacetase: fah (127516075).
Pyruvate <=> Phosphoenolpyruvate. ATP + Pyruvate <=> ADP + Phosphoenolpyruvate (R00200, EC 2.7.1.40). Catalysed by pyruvate kinase: pklr (127497505), 127499457, 127499716, pkmb (127507411).
Pyruvate <=> Acetyl-CoA. Pyruvate + CoA + NAD+ <=> Acetyl-CoA + CO2 + NADH + H+ (R00209, EC 1.2.1.104). Catalysed by pyruvate dehydrogenase E1 component subunit alpha: pdha1b (127505801), pdha1a (127512181); pyruvate dehydrogenase E1 component subunit beta: pdhb (127521090); dihydrolipoyl dehydrogenase: dldh (127507420); pyruvate dehydrogenase E2 component (dihydrolipoyllysine-residue acetyltransferase): dlat (127503261).
Succinate semialdehyde <=> Succinate. Succinate semialdehyde + NAD+ + H2O <=> Succinate + NADH + H+ (R00713, EC 1.2.1.24). Catalysed by succinate-semialdehyde dehydrogenase: aldh5a1 (127497170).
Oxaloacetate <=> Phosphoenolpyruvate. GTP + Oxaloacetate <=> GDP + Phosphoenolpyruvate + CO2 (R00431, EC 4.1.1.32). Catalysed by phosphoenolpyruvate carboxykinase (GTP): pck2 (127506370), pck1 (127514725).
Oxaloacetate <=> Phosphoenolpyruvate. ITP + Oxaloacetate <=> IDP + Phosphoenolpyruvate + CO2 (R00726, EC 4.1.1.32). Catalysed by phosphoenolpyruvate carboxykinase (GTP): pck2, pck1.
L-Glutamate <=> 2-Oxoglutarate. L-Glutamate + NAD+ + H2O <=> 2-Oxoglutarate + Ammonia + NADH + H+ (R00243, EC 1.4.1.3). Catalysed by glutamate dehydrogenase (NAD(P)+): glud1b, 127523582, glud1a.
2-Oxoglutarate <=> Succinyl-CoA. 2-Oxoglutarate + CoA + NAD+ <=> Succinyl-CoA + CO2 + NADH + H+ (R08549, EC 1.2.1.105). Catalysed by 2-oxoglutarate dehydrogenase E1 component: ogdha (127517591), ogdhb (127521734), ogdhl (127525429); dihydrolipoyl dehydrogenase: dldh; 2-oxoglutarate dehydrogenase E2 component (dihydrolipoamide succinyltransferase): dlst (127498047).
L-Glutamate <=> 4-Aminobutanoate. L-Glutamate <=> 4-Aminobutanoate + CO2 (R00261, EC 4.1.1.15). Catalysed by glutamate decarboxylase: gad3 (127502152), gad2 (127505692), gad1b (127514299), gad1a (127519222).
4-Aminobutanoate <=> Succinate semialdehyde. 4-Aminobutanoate + 2-Oxoglutarate <=> Succinate semialdehyde + L-Glutamate (R01648, EC 2.6.1.19). Catalysed by 4-aminobutyrate aminotransferase / (S)-3-amino-2-methylpropionate transaminase: abat (127508545).
L-Glutamate <=> L-Glutamyl-tRNA(Glu). tRNA(Glu) + L-Glutamate + ATP <=> L-Glutamyl-tRNA(Glu) + Diphosphate + AMP (R05578, EC 6.1.1.17). Catalysed by glutamyl-tRNA synthetase: ears2 (127523668); bifunctional glutamyl/prolyl-tRNA synthetase: eprs1 (127498079).
5-Aminolevulinate <=> Porphobilinogen. 2 5-Aminolevulinate <=> Porphobilinogen + 2 H2O (R00036, EC 4.2.1.24). Catalysed by porphobilinogen synthase: alad (127513417).
Hydroxymethylbilane <=> Uroporphyrinogen III. Hydroxymethylbilane <=> Uroporphyrinogen III + H2O (R03165, EC 4.2.1.75). Catalysed by uroporphyrinogen-III synthase: uros (127524086).
Isocitrate <=> 2-Oxoglutarate. Isocitrate + NAD+ <=> 2-Oxoglutarate + CO2 + NADH + H+ (R00709, EC 1.1.1.41). Catalysed by isocitrate dehydrogenase (NAD+): idh3b (127503387), idh3g (127504537), 127505512, idh3a (127506996).
3-Phospho-D-glycerate <=> 3-Phosphonooxypyruvate. 3-Phospho-D-glycerate + NAD+ <=> 3-Phosphonooxypyruvate + NADH + H+ (R01513, EC 1.1.1.95). Catalysed by D-3-phosphoglycerate dehydrogenase / 2-oxoglutarate reductase: phgdh (127518591).
D-Ribose 5-phosphate <=> 5-Phospho-alpha-D-ribose 1-diphosphate. ATP + D-Ribose 5-phosphate <=> AMP + 5-Phospho-alpha-D-ribose 1-diphosphate (R01049, EC 2.7.6.1). Catalysed by ribose-phosphate pyrophosphokinase: prps1b (127494184), prps1a (127512979).
L-Pipecolate <=> (S)-2,3,4,5-Tetrahydropyridine-2-carboxylate. L-Pipecolate + Oxygen <=> (S)-2,3,4,5-Tetrahydropyridine-2-carboxylate + Hydrogen peroxide (R02204, EC 1.5.3.7). Catalysed by sarcosine oxidase / L-pipecolate oxidase: pipox (127495887).
L-2-Aminoadipate 6-semialdehyde <=> L-2-Aminoadipate. L-2-Aminoadipate 6-semialdehyde + NAD+ + H2O <=> L-2-Aminoadipate + NADH + H+ (R03102, EC 1.2.1.31). Catalysed by aldehyde dehydrogenase family 7 member A1: aldh7a1.
L-2-Aminoadipate 6-semialdehyde <=> L-2-Aminoadipate. L-2-Aminoadipate 6-semialdehyde + NADP+ + H2O <=> L-2-Aminoadipate + NADPH + H+ (R03103, EC 1.2.1.31). Catalysed by aldehyde dehydrogenase family 7 member A1: aldh7a1.
L-Serine <=> 5,10-Methylenetetrahydromethanopterin. L-Serine + 5,6,7,8-Tetrahydromethanopterin <=> 5,10-Methylenetetrahydromethanopterin + Glycine + H2O (R09099, EC 2.1.2.1). Catalysed by glycine hydroxymethyltransferase: shmt1, shmt2.
2-Phospho-D-glycerate <=> 3-Phospho-D-glycerate (R01518, EC 5.4.2.11). Catalysed by 2,3-bisphosphoglycerate-dependent phosphoglycerate mutase: pgam2 (127503707), pgam1b (127519784), pgam1a (127524860); bisphosphoglycerate/phosphoglycerate mutase: bpgm (127507562).
alpha-D-Glucose 6-phosphate <=> beta-D-Fructose 6-phosphate (R02740, EC 5.3.1.9). Catalysed by glucose-6-phosphate isomerase: gpib, 127500228, gpia.
Homogentisate <=> 4-Maleylacetoacetate. Homogentisate + Oxygen <=> 4-Maleylacetoacetate (R02519, EC 1.13.11.5). Catalysed by homogentisate 1,2-dioxygenase: hgd (127505969).
4-Maleylacetoacetate <=> 4-Fumarylacetoacetate (R03181, EC 5.2.1.2). Catalysed by maleylacetoacetate isomerase: gstz1 (127499230).
3-Fumarylpyruvate <=> Fumarate + Pyruvate. 3-Fumarylpyruvate + H2O <=> Fumarate + Pyruvate (R01085, EC 3.7.1.5). Catalysed by acylpyruvate hydrolase: fahd1 (127509046).
Gentisate aldehyde <=> 2,5-Dihydroxybenzoate. 2,5-Dihydroxybenzoate + Hydrogen peroxide <=> Gentisate aldehyde + Oxygen + H2O (R02657, EC 1.2.3.1). Catalysed by aldehyde oxidase: aox6 (127521098), aox5 (127521115).
S-(Hydroxymethyl)glutathione <=> S-Formylglutathione. S-(Hydroxymethyl)glutathione + NAD+ <=> S-Formylglutathione + NADH + H+ (R06983, EC 1.1.1.284). Catalysed by S-(hydroxymethyl)glutathione dehydrogenase / alcohol dehydrogenase: adh5 (127494235), 127494290, zgc:77938 (127494291), 127525570, 127525571.
S-Formylglutathione <=> Formate. S-Formylglutathione + H2O <=> Formate + Glutathione (R00527, EC 3.1.2.12). Catalysed by S-formylglutathione hydrolase: esd (127519036).
5-Methyltetrahydrofolate <=> 5,10-Methylenetetrahydrofolate. 5-Methyltetrahydrofolate + NADP+ <=> 5,10-Methylenetetrahydrofolate + NADPH + H+ (R01224, EC 1.5.1.53). Catalysed by methylenetetrahydrofolate reductase (NADPH): mthfr (127518047).
Xanthine <=> Urate. Xanthine + NAD+ + H2O <=> Urate + NADH + H+ (R02103, EC 1.17.1.4). Catalysed by xanthine dehydrogenase/oxidase: xdh (127498190).
Urate <=> 5-Hydroxyisourate. Urate + Oxygen + H2O <=> 5-Hydroxyisourate + Hydrogen peroxide (R02106, EC 1.7.3.3). Catalysed by urate oxidase: uox (127522431).
5-Hydroxyisourate <=> 5-Hydroxy-2-oxo-4-ureido-2,5-dihydro-1H-imidazole-5-carboxylate. 5-Hydroxyisourate + H2O <=> 5-Hydroxy-2-oxo-4-ureido-2,5-dihydro-1H-imidazole-5-carboxylate (R06601, EC 3.5.2.17). Catalysed by 5-hydroxyisourate hydrolase: uraha (127500344), urahb (127506905).
(S)-Allantoin <=> Allantoate. (S)-Allantoin + H2O <=> Allantoate (R02425, EC 3.5.2.5). Catalysed by allantoinase: zgc:103559 (127514206).
Allantoate <=> (S)-Ureidoglycolate + Urea. Allantoate + H2O <=> (S)-Ureidoglycolate + Urea (R02422, EC 3.5.3.4). Catalysed by allantoicase: allc (127502894).
Ammonia <=> L-Glutamine. ATP + L-Glutamate + Ammonia <=> ADP + Orthophosphate + L-Glutamine (R00253, EC 6.3.1.2). Catalysed by glutamine synthetase: glula (127499809), 127504324, glulb (127514534).
1,3,7-Trimethyluric acid <=> 3,6,8-Trimethylallantoin. 1,3,7-Trimethyluric acid + Oxygen + 2 H2O <=> 3,6,8-Trimethylallantoin + CO2 + Hydrogen peroxide (R07981, EC 1.7.3.3). Catalysed by urate oxidase: uox.
3'-Phosphoadenylyl sulfate <=> Adenylyl sulfate. 3'-Phosphoadenylyl sulfate + H2O <=> Adenylyl sulfate + Orthophosphate (R00508, EC 3.1.3.7). Catalysed by 3'(2'), 5'-bisphosphate nucleotidase: bpnt1 (127501816); Golgi-resident PAP phosphatase: bpnt2 (127524516).
Sulfite <=> Sulfate. Sulfite + Oxygen + H2O <=> Sulfate + Hydrogen peroxide (R00533, EC 1.8.3.1). Catalysed by sulfite oxidase: suox (127522678).
Hydrogen sulfide <=> S-Sulfanylglutathione. Hydrogen sulfide + Glutathione + Quinone <=> S-Sulfanylglutathione + Hydroquinone (R11929, EC 1.8.5.8). Catalysed by eukaryotic sulfide quinone oxidoreductase: sqor (127507597).
S-Sulfanylglutathione <=> Sulfite. S-Sulfanylglutathione + Oxygen + H2O <=> Glutathione + Sulfite (R08678, EC 1.13.11.18). Catalysed by sulfur dioxygenase: ethe1 (127497694).
Methanethiol <=> Hydrogen sulfide. Methanethiol + Oxygen + H2O <=> Hydrogen sulfide + Formaldehyde + Hydrogen peroxide (R01851, EC 1.8.3.4). Catalysed by methanethiol oxidase: selenbp1 (127497171).
Thiosulfate <=> Sulfite. Thiosulfate + Cyanide ion <=> Sulfite + Thiocyanate (R01931, EC 2.8.1.1). Catalysed by thiosulfate/3-mercaptopyruvate sulfurtransferase: mpst (127508454).
Carbamoyl phosphate <=> Ammonia + CO2. 2 ATP + Ammonia + CO2 + H2O <=> 2 ADP + Orthophosphate + Carbamoyl phosphate (R00149, EC 6.3.4.16). Catalysed by carbamoyl-phosphate synthase (ammonia): cps1 (127519252).
D-Glucose 1-phosphate <=> UDP-glucose. UTP + D-Glucose 1-phosphate <=> Diphosphate + UDP-glucose (R00289, EC 2.7.7.9). Catalysed by UTP--glucose-1-phosphate uridylyltransferase: ugp2b (127498143), ugp2a (127521374).
UDP-glucose <=> UDP-glucuronate. UDP-glucose + H2O + 2 NAD+ <=> UDP-glucuronate + 2 NADH + 2 H+ (R00286, EC 1.1.1.22). Catalysed by UDPglucose 6-dehydrogenase: ugdh (127516351).
O-Phospho-L-serine <=> L-Serine. O-Phospho-L-serine + H2O <=> L-Serine + Orthophosphate (R00582, EC 3.1.3.3). Catalysed by phosphoserine phosphatase: psph (127495401).
Ethanol <=> Acetaldehyde. Ethanol + NADP+ <=> Acetaldehyde + NADPH + H+ (R00746, EC 1.1.1.2). Catalysed by alcohol dehydrogenase (NADP+): akr1a1a (127513707), akr1a1b (127514816).
Ethanol <=> Acetaldehyde. Ethanol + NAD+ <=> Acetaldehyde + NADH + H+ (R00754, EC 1.1.1.1). Catalysed by S-(hydroxymethyl)glutathione dehydrogenase / alcohol dehydrogenase: adh5, 127494290, zgc:77938, 127525570, 127525571.
D-Fructose <=> D-Fructose 1-phosphate. ATP + D-Fructose <=> ADP + D-Fructose 1-phosphate (R00866, EC 2.7.1.3). Catalysed by ketohexokinase: khk (127498417).
D-Fructose 1-phosphate <=> Glycerone phosphate. D-Fructose 1-phosphate <=> Glycerone phosphate + D-Glyceraldehyde (R02568, EC 4.1.2.13). Catalysed by fructose-bisphosphate aldolase, class I: aldob, aldoca, aldocb, aldoaa, aldoab.
alpha-D-Glucose <=> beta-D-Glucose (R01602, EC 5.1.3.3). Catalysed by aldose 1-epimerase: galm (127525327).
D-Glucono-1,5-lactone <=> D-Gluconic acid. D-Glucono-1,5-lactone + H2O <=> D-Gluconic acid (R01519, EC 3.1.1.17). Catalysed by gluconolactonase: rgn (127514421).
beta-D-Glucose <=> beta-D-Glucose 6-phosphate. ATP + beta-D-Glucose <=> ADP + beta-D-Glucose 6-phosphate (R01600, EC 2.7.1.1, 2.7.1.2). Catalysed by hexokinase: hk2 (127512817), hkdc1 (127524898), hk1 (127524899); glucokinase: gck (127518029).
beta-D-Glucose <=> beta-D-Glucose 6-phosphate. beta-D-Glucose + ADP <=> beta-D-Glucose 6-phosphate + AMP (R09086, EC 2.7.1.147). Catalysed by ADP-dependent glucokinase: adpgk2 (127498808), adpgk (127507284).
alpha-D-Glucose <=> alpha-D-Glucose 6-phosphate. ATP + alpha-D-Glucose <=> ADP + alpha-D-Glucose 6-phosphate (R01786, EC 2.7.1.1, 2.7.1.2). Catalysed by hexokinase: hk2, hkdc1, hk1; glucokinase: gck.
alpha-D-Glucose <=> alpha-D-Glucose 6-phosphate. alpha-D-Glucose + ADP <=> alpha-D-Glucose 6-phosphate + AMP (R09085, EC 2.7.1.147). Catalysed by ADP-dependent glucokinase: adpgk2, adpgk.
D-Glucose 1-phosphate <=> alpha-D-Glucose 6-phosphate (R00959, EC 5.4.2.2). Catalysed by phosphoglucomutase: pgm1 (127513990), 127523241; phosphoglucomutase / phosphopentomutase: pgm2 (127522580).
Butanoyl-CoA <=> Crotonoyl-CoA. Butanoyl-CoA + FAD <=> FADH2 + Crotonoyl-CoA (R01175, EC 1.3.8.1). Catalysed by butyryl-CoA dehydrogenase: acads (127519711).
Benzoyl phosphate <=> Benzoate. Benzoyl phosphate + H2O <=> Benzoate + Orthophosphate (R01421, EC 3.6.1.7). Catalysed by acylphosphatase: acyp1 (127498063), 127522361, acyp2 (127523005).
D-Glucuronate <=> D-Glucuronate 1-phosphate. ATP + D-Glucuronate <=> ADP + D-Glucuronate 1-phosphate (R01476, EC 2.7.1.43). Catalysed by glucuronokinase: gkup (127495003).
Pyridoxal <=> 4-Pyridoxate. Pyridoxal + Oxygen + H2O <=> 4-Pyridoxate + Hydrogen peroxide (R01709, EC 1.2.3.1). Catalysed by aldehyde oxidase: aox6, aox5.
Pyridoxamine <=> Pyridoxal. Pyridoxamine + H2O + Oxygen <=> Pyridoxal + Ammonia + Hydrogen peroxide (R01710, EC 1.4.3.5). Catalysed by pyridoxamine 5'-phosphate oxidase: pnpo (127523618).
Pyridoxine <=> Pyridoxal. Pyridoxine + Oxygen <=> Pyridoxal + Hydrogen peroxide (R01711, EC 1.4.3.5). Catalysed by pyridoxamine 5'-phosphate oxidase: pnpo.
L-Threonine <=> Glycine. L-Threonine <=> Glycine + Acetaldehyde (R00751, EC 4.1.2.48). Catalysed by threonine aldolase: tha1 (127523875).
(S)-Lactate <=> Pyruvate. (S)-Lactate + NAD+ <=> Pyruvate + NADH + H+ (R00703, EC 1.1.1.27). Catalysed by L-lactate dehydrogenase: ldhbb (127506628), ldha (127506701), ldhba (127510980).
epsilon-Caprolactone <=> 6-Hydroxyhexanoic acid. epsilon-Caprolactone + H2O <=> 6-Hydroxyhexanoic acid (R03751, EC 3.1.1.17). Catalysed by gluconolactonase: rgn.
6-Hydroxyhexanoic acid <=> Adipate semialdehyde. 6-Hydroxyhexanoic acid + NADP+ <=> Adipate semialdehyde + NADPH + H+ (R05231, EC 1.1.1.2). Catalysed by alcohol dehydrogenase (NADP+): akr1a1a, akr1a1b.
3-Hydroxy-5-methylhex-4-enoyl-CoA <=> 5-Methyl-3-oxo-4-hexenoyl-CoA. 3-Hydroxy-5-methylhex-4-enoyl-CoA + NAD+ <=> 5-Methyl-3-oxo-4-hexenoyl-CoA + NADH + H+ (R08094, EC 1.1.1.35). Catalysed by 3-hydroxyacyl-CoA dehydrogenase: hadh.
O-Phospho-L-serine <=> 3-Phosphonooxypyruvate. O-Phospho-L-serine + 2-Oxoglutarate <=> 3-Phosphonooxypyruvate + L-Glutamate (R04173, EC 2.6.1.52). Catalysed by phosphoserine aminotransferase: psat1 (127513397).
Protoanemonin <=> cis-Acetylacrylate. Protoanemonin + H2O <=> cis-Acetylacrylate (R05510, EC 3.1.1.45). Catalysed by carboxymethylenebutenolidase: cmbl (127506275).
cis-4-Carboxymethylenebut-2-en-4-olide <=> 2-Maleylacetate. cis-4-Carboxymethylenebut-2-en-4-olide + H2O <=> 2-Maleylacetate (R03893, EC 3.1.1.45). Catalysed by carboxymethylenebutenolidase: cmbl.
Chloroacetaldehyde <=> Chloroacetic acid. Chloroacetaldehyde + NAD+ + H2O <=> Chloroacetic acid + NADH + H+ (R05286, EC 1.2.1.3). Catalysed by aldehyde dehydrogenase (NAD+): aldh3a2a, aldh3a1, aldh3a2b, aldh16a1, 127513243.
trans-3-Chloro-2-propene-1-ol <=> trans-3-Chloroallyl aldehyde. trans-3-Chloro-2-propene-1-ol + NAD+ <=> trans-3-Chloroallyl aldehyde + NADH + H+ (R05233, EC 1.1.1.1). Catalysed by S-(hydroxymethyl)glutathione dehydrogenase / alcohol dehydrogenase: adh5, 127494290, zgc:77938, 127525570, 127525571.
trans-3-Chloroallyl aldehyde <=> trans-3-Chloroacrylic acid. trans-3-Chloroallyl aldehyde + H2O <=> trans-3-Chloroacrylic acid + 2 H+ (R05237, EC 1.2.1.3). Catalysed by aldehyde dehydrogenase (NAD+): aldh3a2a, aldh3a1, aldh3a2b, aldh16a1, 127513243.
cis-3-Chloro-2-propene-1-ol <=> cis-3-Chloroallyl aldehyde. cis-3-Chloro-2-propene-1-ol + NAD+ <=> cis-3-Chloroallyl aldehyde + NADH + H+ (R05234, EC 1.1.1.1). Catalysed by S-(hydroxymethyl)glutathione dehydrogenase / alcohol dehydrogenase: adh5, 127494290, zgc:77938, 127525570, 127525571.
cis-3-Chloroallyl aldehyde <=> cis-3-Chloroacrylic acid. cis-3-Chloroallyl aldehyde + H2O <=> cis-3-Chloroacrylic acid + 2 H+ (R05238, EC 1.2.1.3). Catalysed by aldehyde dehydrogenase (NAD+): aldh3a2a, aldh3a1, aldh3a2b, aldh16a1, 127513243.
Phenylacetaldehyde <=> Phenylacetic acid. Phenylacetaldehyde + NAD+ + H2O <=> Phenylacetic acid + NADH + H+ (R02536, EC 1.2.1.5). Catalysed by aldehyde dehydrogenase (NAD(P)+): aldh3b1, aldh3b4.
Phenylacetaldehyde <=> Phenylacetic acid. Phenylacetaldehyde + NADP+ + H2O <=> Phenylacetic acid + NADPH + H+ (R02537, EC 1.2.1.5). Catalysed by aldehyde dehydrogenase (NAD(P)+): aldh3b1, aldh3b4.
cis-2-Chloro-4-carboxymethylenebut-2-en-1,4-olide <=> 2-Chloromaleylacetate. cis-2-Chloro-4-carboxymethylenebut-2-en-1,4-olide + H2O <=> 2-Chloromaleylacetate (R05511, EC 3.1.1.45). Catalysed by carboxymethylenebutenolidase: cmbl.
trans-4-Carboxymethylenebut-2-en-4-olide <=> 2-Maleylacetate. trans-4-Carboxymethylenebut-2-en-4-olide + H2O <=> 2-Maleylacetate (R06838, EC 3.1.1.45). Catalysed by carboxymethylenebutenolidase: cmbl.
2,5-Dichloro-carboxymethylenebut-2-en-4-olide <=> 2,5-Dichloro-4-oxohex-2-enedioate. 2,5-Dichloro-carboxymethylenebut-2-en-4-olide + H2O <=> 2,5-Dichloro-4-oxohex-2-enedioate (R06835, EC 3.1.1.45). Catalysed by carboxymethylenebutenolidase: cmbl.
1-Hydroxymethylnaphthalene <=> 1-Naphthaldehyde. 1-Hydroxymethylnaphthalene + NAD+ <=> 1-Naphthaldehyde + NADH + H+ (R06917, EC 1.1.1.1). Catalysed by S-(hydroxymethyl)glutathione dehydrogenase / alcohol dehydrogenase: adh5, 127494290, zgc:77938, 127525570, 127525571.
(2-Naphthyl)methanol <=> 2-Naphthaldehyde. (2-Naphthyl)methanol + NAD+ <=> 2-Naphthaldehyde + NADH + H+ (R06927, EC 1.1.1.1). Catalysed by S-(hydroxymethyl)glutathione dehydrogenase / alcohol dehydrogenase: adh5, 127494290, zgc:77938, 127525570, 127525571.
2,4-Diamino-6-nitrotoluene <=> 4-Acetamido-2-amino-6-nitrotoluene. 2,4-Diamino-6-nitrotoluene + Acetyl-CoA <=> 4-Acetamido-2-amino-6-nitrotoluene + CoA (R08036, EC 2.3.1.5). Catalysed by arylamine N-acetyltransferase: zgc:101040 (127499905), 127515493.
Citronellyl-CoA <=> Geranoyl-CoA. Citronellyl-CoA + Acceptor <=> Geranoyl-CoA + Reduced acceptor (R08089, EC 1.3.99.-). Catalysed by citronellyl-CoA dehydrogenase: zgc:85777 (127501341).
5-Fluoromuconolactone <=> 2-Maleylacetate. 5-Fluoromuconolactone + H2O <=> 2-Maleylacetate + Hydrofluoric acid (R08120, EC 3.1.1.45). Catalysed by carboxymethylenebutenolidase: cmbl.
4-Fluoromuconolactone <=> 2-Maleylacetate. 4-Fluoromuconolactone + H2O <=> 2-Maleylacetate + Hydrofluoric acid (R08121, EC 3.1.1.45). Catalysed by carboxymethylenebutenolidase: cmbl.
L-Fuconate <=> 2-Dehydro-3-deoxy-L-fuconate. L-Fuconate <=> 2-Dehydro-3-deoxy-L-fuconate + H2O (R03688, EC 4.2.1.68). Catalysed by L-fuconate dehydratase: enosf1 (127516402).
2,3,5-Trichlorodienelactone <=> 2,3,5-Trichloromaleylacetate. 2,3,5-Trichlorodienelactone + H2O <=> 2,3,5-Trichloromaleylacetate (R09136, EC 3.1.1.45). Catalysed by carboxymethylenebutenolidase: cmbl.
3-Chloro-2-methyldienelactone <=> 3-Chloro-2-methylmaleylacetate. 3-Chloro-2-methyldienelactone + H2O <=> 3-Chloro-2-methylmaleylacetate (R09220, EC 3.1.1.45). Catalysed by carboxymethylenebutenolidase: cmbl.
2-Chloro-5-methyl-cis-dienelactone <=> 2-Chloro-5-methylmaleylacetate. 2-Chloro-5-methyl-cis-dienelactone + H2O <=> 2-Chloro-5-methylmaleylacetate (R09222, EC 3.1.1.45). Catalysed by carboxymethylenebutenolidase: cmbl.

Other genes on the map:
amacr (127503696): alpha-methylacyl-CoA racemase [K01796; EC 5.1.99.4]
fuom (127525502): L-fucose mutarotase [K02431; EC 5.1.3.29]
pdhx (127506986): dihydrolipoamide dehydrogenase-binding protein of pyruvate dehydrogenase complex [K13997]

Modules complete in this genome:
Pentose phosphate pathway (Pentose phosphate cycle) (M00004)
Pentose phosphate pathway, oxidative phase, glucose-6P => ribulose-5P (M00006)
Pentose phosphate pathway, non-oxidative phase, fructose-6P => ribose-5P (M00007)
